One subsystem of AGORA2 Bacillus thuringiensis str Al Hakam, a genome-scale metabolic model of Bacillus thuringiensis str Al Hakam, version 2.01: 15 reactions and 16 genes.

reaction | equation | compartment | EC | gene rule | PMID
L-aspartate oxidase | L-aspartate + Water + O2 -> Hydrogen peroxide + Ammonium + Oxaloacetate | cytosol | 1.4.3.16 | BALH_RS21960 | -
L-aspartate oxidase | L-aspartate + Fumarate -> proton + Iminoaspartate + Succinate | cytosol | 1.4.3.16 | - | -
quinolinate synthase | Dihydroxyacetone phosphate + Iminoaspartate -> 2 Water + hydrogenphosphate + quinolinate(2-) | cytosol | 4.1.99.- | 412694.7.4450.peg | -
Nicotinate-Nucleotide Diphosphorylase (Carboxylating) | 2 proton + 5-Phospho-alpha-D-ribose 1-diphosphate + quinolinate(2-) -> Carbon dioxide + Nicotinate D-ribonucleotide + Diphosphate | cytosol | 2.4.2.19 | 412694.7.4451.peg | -
Nicotinate-Nucleotide Adenylyltransferase | ATP + proton + Nicotinate D-ribonucleotide -> Deamino-NAD+ + Diphosphate | cytosol | 2.7.7.1, 2.7.7.18 | 412694.7.4350_4.peg | -
NAD synthase (nh3) | ATP + Deamino-NAD+ + Ammonium -> AMP + proton + Nicotinamide adenine dinucleotide + Diphosphate | cytosol | 6.3.1.5, 6.3.5.1 | 412694.7.1996.peg | -
Nicotinate-nucleotide dimethylbenzimidazole phosphoribosyltransferase | 5,6-Dimethylbenzimidazole + Nicotinate D-ribonucleotide -> N1-(5-Phospho-alpha-D-ribosyl)-5,6-dimethylbenzimidazole + proton + Nicotinate | cytosol | 2.4.2.21 | - | -
NAPRTase | proton + Nicotinate + 5-Phospho-alpha-D-ribose 1-diphosphate -> Nicotinate D-ribonucleotide + Diphosphate | cytosol | 2.4.2.11 | BALH_RS23300 or BALH_RS03215 | -
Nicotinate D-Ribonucleotide Phosphohydrolase | Water + Nicotinate D-ribonucleotide -> Nicotinate D-ribonucleoside + hydrogenphosphate | cytosol | 3.1.3.-, 3.1.3.5 | BALH_RS20295 or BALH_RS15530 | -
nucleotide phosphatase | proton + Nicotinate + alpha-D-Ribose 1-phosphate <-> Nicotinate D-ribonucleoside + hydrogenphosphate | cytosol | 2.4.2.1 | BALH_RS07565 or BALH_RS20225 or BALH_RS24575 | -
L-aspartate oxidase | L-aspartate + O2 -> Hydrogen peroxide + proton + Iminoaspartate | cytosol | 1.4.3.16 | 412694.7.4452.peg | -
NAD Kinase | ATP + Nicotinamide adenine dinucleotide -> ADP + proton + Nicotinamide adenine dinucleotide phosphate | cytosol | 2.7.1.23 | BALH_RS06200 | -
NAD kinase (dTTP) | dTTP + Nicotinamide adenine dinucleotide -> dTDP + proton + Nicotinamide adenine dinucleotide phosphate | cytosol | 2.7.1.23 | BALH_RS06200 | -
Purine-Nucleoside Phosphorylase | hydrogenphosphate + N-Ribosylnicotinamide <-> proton + Nicotinamide + alpha-D-Ribose 1-phosphate | cytosol | 2.4.2.-, 2.4.2.1 | (BALH_RS24575 or BALH_RS07565 or BALH_RS20225) or BALH_RS20225 | -
nicotinamidase | Water + Nicotinamide -> Nicotinate + Ammonium | cytosol | 3.5.1.19 | BALH_RS00110 or BALH_RS11240 | -

Subsystem: NAD metabolism